MetaCyc:Rubisco shunt in Arabidopsis thaliana
Subsystem of Model Exported from COBRA Toolbox (emilpaulitz/PCM), a genome-scale metabolic model of Arabidopsis thaliana. It holds 8 reactions and 18 genes.

reaction | equation | compartment | EC | gene rule | PMID
R00658: 2-phospho-D-glycerate hydro-lyase (phosphoenolpyruvate-forming) | 2-Phosphoglycerate <=> H2O, water + Phosphoenolpyruvate | chloroplast | 4.2.1.11 | EZV62_024076 or lcl_VAHF01000011.1_prot_TXG51552.1_1394 | -
RBC_h: RuBisCO | H2O, water + CO2, carbon dioxide + Ribulose 1,5-bisphosphate => 2 H+, proton + 2 3-Phosphoglycerate + rubisco carboxylation/oxygenation constraint | chloroplast | 4.1.1.39 | ((lcl_VAHF01000001.1_prot_TXG73371.1_1950 or rbcL [rbcL_ribulose]) and RBCS1A [At1g67090]) or ((lcl_VAHF01000001.1_prot_TXG73371.1_1950 or rbcL [rbcL_ribulose]) and RBCS3B [At5g38410]) or ((lcl_VAHF01000001.1_prot_TXG73371.1_1950 or rbcL [rbcL_ribulose]) and RBCS2B [At5g38420]) or ((lcl_VAHF01000001.1_prot_TXG73371.1_1950 or rbcL [rbcL_ribulose]) and RBCS1B [At5g38430]) | -
R01067: D-Fructose 6-phosphate:D-glyceraldehyde-3-phosphate glycolaldehyde transferase | D-Fructose 6-phosphate + Glyceraldehyde 3-phosphate <=> 2 H+, proton + Xylulose 5-phosphate + Erythrose 4-phosphate | chloroplast | 2.2.1.1 | EZV62_009675 or lcl_VAHF01000004.1_prot_TXG62681.1_257 | -
R08575: sedoheptulose-7-phosphate:D-glyceraldehyde-3-phosphate glyceronetransferase | 2 H+, proton + Glyceraldehyde 3-phosphate + Sedoheptulose 7-phosphate <=> D-Fructose 6-phosphate + Erythrose 4-phosphate | chloroplast | 2.2.1.2 | lcl_VAHF01000012.1_prot_TXG49020.1_554 | -
PyrK_h: Pyr kinase | Adenosine 5-diphosphate + Phosphoenolpyruvate + H+, proton => Adenosine 5-triphosphate + Pyruvate | chloroplast | 2.7.1.40 | (PKp3 [At1g32440] and PKP-ALPHA [At3g22960]) or (PKP-ALPHA [At3g22960] and (lcl_VAHF01000002.1_prot_TXG71051.1_2908 or lcl_VAHF01000002.1_prot_TXG71071.1_2928)) | -
Ru5PK_h: Ru5P kinase | Adenosine 5-triphosphate + Ribulose 5-phosphate => Adenosine 5-diphosphate + H+, proton + Ribulose 1,5-bisphosphate | chloroplast | 2.7.1.19 | EZV62_019495 or lcl_VAHF01000009.1_prot_TXG54239.1_726 | -
R01529: D-Ribulose-5-phosphate 3-epimerase | Ribulose 5-phosphate <=> Xylulose 5-phosphate | chloroplast | 5.1.3.1 | lcl_VAHF01000011.1_prot_TXG51712.1_1554 | -
R01518: D-phosphoglycerate 2,3-phosphomutase | 2-Phosphoglycerate <=> 3-Phosphoglycerate | chloroplast | 5.4.2.11, 5.4.2.12 | - | -

Genes: EZV62_024076, lcl_VAHF01000011.1_prot_TXG51552.1_1394, EZV62_009675, lcl_VAHF01000004.1_prot_TXG62681.1_257, lcl_VAHF01000011.1_prot_TXG51712.1_1554, lcl_VAHF01000012.1_prot_TXG49020.1_554, PKp3, PKP-ALPHA, lcl_VAHF01000002.1_prot_TXG71051.1_2908, lcl_VAHF01000002.1_prot_TXG71071.1_2928, lcl_VAHF01000001.1_prot_TXG73371.1_1950, rbcL, RBCS1A, RBCS3B, RBCS2B, RBCS1B, EZV62_019495, lcl_VAHF01000009.1_prot_TXG54239.1_726